Pyrimidine metabolism in Limosilactobacillus reuteri
Subsystem of Lactobacillus reuteri strain I49 (Tjmoutinho/Lactobacillus), a genome-scale metabolic model of Limosilactobacillus reuteri. It holds 43 reactions and 35 genes.
The model file names no subsystems; reactions are grouped by the subsystem or pathway that their identifiers have in BiGG, VMH, KEGG or MetaCyc, so a group may be only a fragment of its pathway.

- ATP + CMP + H+ <=> ADP + CDP in the cytosol. ATP:CMP phosphotransferase (EC 2.7.4.14, 2.7.4.25), encoded by 1598_._258_._peg_._470.
- CDP + trdrd => H2O + dCDP + trdox in the cytosol. 2'-Deoxycytidine diphosphate:oxidized-thioredoxin 2'-oxidoreductase (EC 1.17.4.1), encoded by 1598_._258_._peg_._1392 and 1598_._258_._peg_._16 and 1598_._258_._peg_._17.
- ATP + H+ + dCMP <=> ADP + dCDP in the cytosol. ATP:dCMP phosphotransferase (EC 2.7.4.14, 2.7.4.25), encoded by 1598_._258_._peg_._470.
- NADPH + H+ + trdox <=> NADP + trdrd in the cytosol. NADPH:oxidized-thioredoxin oxidoreductase (EC 1.6.4.5, 1.8.1.9), encoded by 1598_._258_._peg_._1320 or 1598_._258_._peg_._74.
- CTP + trdrd => H2O + dCTP + trdox in the cytosol. 2'-Deoxyuridine 5'-triphosphate:oxydized-thioredoxin 2'-oxidoreductase (EC 1.17.4.2), encoded by 1598_._258_._peg_._973.
- UTP + trdrd => H2O + dUTP + trdox in the cytosol. 2'-Deoxyuridine 5'-triphosphate:oxydized-thioredoxin 2'-oxidoreductase (EC 1.17.4.2), encoded by 1598_._258_._peg_._973.
- H2O + dUTP => PPi + 2 H+ + dUMP in the cytosol. dUTP nucleotidohydrolase (EC 3.6.1.19, 3.6.1.23), encoded by 1598_._258_._peg_._1920.
- ATP + Deoxyuridine <=> ADP + H+ + dUMP in the cytosol. ATP:deoxyuridine 5'-phosphotransferase (EC 2.7.1.21), encoded by 1598_._258_._peg_._168.
- ATP + H+ + dUMP <=> ADP + dUDP in the cytosol. ATP:dUMP phosphotransferase (EC 2.7.4.4, 2.7.4.9), encoded by 1598_._258_._peg_._826.
- H2O + dUMP => Phosphate + Deoxyuridine in the cytosol. 2'-Deoxyuridine 5'-monophosphate phosphohydrolase (EC 3.1.3.5), encoded by 1598_._258_._peg_._695.
- Phosphate + Deoxyuridine <=> Uracil + deoxyribose-1-phosphate in the cytosol. deoxyuridine:orthophosphate 2-deoxy-D-ribosyltransferase (EC 2.4.2.1, 2.4.2.23, 2.4.2.3), encoded by 1598_._258_._peg_._1740 or 1598_._258_._peg_._1739.
- Uracil + ribose-5-phosphate => H2O + Pseudouridine 5'-phosphate in the cytosol. uracil hydro-lyase (adding D-ribose 5-phosphate;pseudouridine-5'-phosphate-forming) (EC 3.2.-.-, 4.2.1.70), encoded by 1598_._258_._peg_._465 and 1598_._258_._peg_._572.
- Uracil + PRPP => PPi + H+ + UMP in the cytosol. UMP:diphosphate phospho-alpha-D-ribosyltransferase (EC 2.4.2.9), encoded by 1598_._258_._peg_._1699 and 1598_._258_._peg_._173.
- H2O + UMP => Phosphate + Uridine in the cytosol. Uridine 5'-monophosphate phosphohydrolase (EC 3.1.3.5), encoded by 1598_._258_._peg_._695.
- Phosphate + Uridine <=> Uracil + Ribose 1-phosphate in the cytosol. Uridine:phosphate alpha-D-ribosyltransferase (EC 2.4.2.2, 2.4.2.3), encoded by 1598_._258_._peg_._1739.
- Phosphate + Cytidine <=> Cytosine + Ribose 1-phosphate in the cytosol. Cytidine:orthophosphate alpha-D-ribosyltransferase (EC 2.4.2.2), encoded by 1598_._258_._peg_._1739.
- H2O + H+ + Cytosine => NH3 + Uracil in the cytosol. Cytosine aminohydrolase (EC 3.5.4.1), encoded by 1598_._258_._peg_._1875.
- GTP + Uridine <=> GDP + H+ + UMP in the cytosol. GTP:uridine 5'-phosphotransferase (EC 2.7.1.48), encoded by 1598_._258_._peg_._873.
- ATP + H+ + UMP <=> ADP + UDP in the cytosol. ATP:UMP phosphotransferase (EC 2.7.4.14, 2.7.4.22, 2.7.4.4), encoded by 1598_._258_._peg_._1102 or 1598_._258_._peg_._826.
- ATP + Uridine <=> ADP + H+ + UMP in the cytosol. ATP:uridine 5'-phosphotransferase (EC 2.7.1.48), encoded by 1598_._258_._peg_._873.
- ITP + Uridine <=> H+ + IDP + UMP in the cytosol. ITP:uridine 5'-phosphotransferase (EC 2.7.1.48), encoded by 1598_._258_._peg_._873.
- ITP + Cytidine <=> CMP + H+ + IDP in the cytosol. ITP:cytidine 5'-phosphotransferase (EC 2.7.1.48), encoded by 1598_._258_._peg_._470.
- 5-10-Methylenetetrahydrofolate + dUMP => dTMP + Dihydrofolate in the cytosol. 5,10-Methylenetetrahydrofolate:dUMP C-methyltransferase (EC 2.1.1.45), encoded by 1598_._258_._peg_._477.
- H2O + dTMP => Phosphate + Thymidine in the cytosol. Thymidylate 5'-phosphohydrolase (EC 3.1.3.35, 3.1.3.5), encoded by 1598_._258_._peg_._695.
- ATP + Thymidine <=> ADP + H+ + dTMP in the cytosol. ATP:thymidine 5'-phosphotransferase (EC 2.7.1.21), encoded by 1598_._258_._peg_._168.
- ATP + H+ + dTMP <=> ADP + dTDP in the cytosol. ATP:dTMP phosphotransferase (EC 2.7.4.12, 2.7.4.13, 2.7.4.9), encoded by 1598_._258_._peg_._26.
- UDP + trdrd => H2O + dUDP + trdox in the cytosol. 2'-Deoxyuridine 5'-diphosphate:oxidized-thioredoxin 2'-oxidoreductase (EC 1.17.4.1), encoded by 1598_._258_._peg_._1392 and 1598_._258_._peg_._16 and 1598_._258_._peg_._17.
- H2O + dCMP => Phosphate + Deoxycytidine in the cytosol. 2'-Deoxycytidine 5'-monophosphate phosphohydrolase (EC 3.1.3.-, 3.1.3.5), encoded by 1598_._258_._peg_._695.
- H2O + H+ + Deoxycytidine => NH3 + Deoxyuridine in the cytosol. Deoxycytidine aminohydrolase (EC 3.5.4.14, 3.5.4.5), encoded by 1598_._258_._peg_._834.
- H2O + H+ + dCMP => NH3 + dUMP in the cytosol. dCMP aminohydrolase (EC 3.5.4.12), encoded by 1598_._258_._peg_._369.
- PRPP + Orotate => PPi + H+ + Orotidylic acid in the cytosol. Orotidine-5'-phosphate:diphosphate phospho-alpha-D-ribosyl-transferase (EC 2.4.2.10), encoded by 1598_._258_._peg_._1752 or 1598_._258_._peg_._1767.
- H+ + Orotidylic acid => CO2 + UMP in the cytosol. orotidine-5'-phosphate carboxy-lyase (UMP-forming) (EC 4.1.1.23), encoded by 1598_._258_._peg_._1751.
- H2O + S-Dihydroorotate <=> H+ + N-Carbamoyl-L-aspartate in the cytosol. (S)-Dihydroorotate amidohydrolase (EC 3.5.2.3), encoded by 1598_._258_._peg_._1749.
- H2O + CMP => Phosphate + Cytidine in the cytosol. Cytidine-5'-monophosphate phosphohydrolase (EC 3.1.3.5, 3.1.3.91), encoded by 1598_._258_._peg_._695.
- GTP + Cytidine <=> GDP + CMP + H+ in the cytosol. GTP:cytidine 5'-phosphotransferase (EC 2.7.1.-, 2.7.1.48), encoded by 1598_._258_._peg_._873.
- ATP + Cytidine <=> ADP + CMP + H+ in the cytosol. ATP:cytidine 5'-phosphotransferase (EC 2.7.1.-, 2.7.1.213, 2.7.1.48), encoded by 1598_._258_._peg_._873.
- UTP + Cytidine <=> UDP + CMP + H+ in the cytosol. UTP:cytidine 5'-phosphotransferase (EC 2.7.1.48), encoded by 1598_._258_._peg_._873.
- H2O + H+ + Cytidine => NH3 + Uridine in the cytosol. Cytidine aminohydrolase (EC 3.5.4.5), encoded by 1598_._258_._peg_._834.
- H2O + ATP + L-Glutamine + UTP => ADP + Phosphate + L-Glutamate + CTP + 2 H+ in the cytosol. UTP:L-glutamine amido-ligase (ADP-forming) (EC 6.3.4.2), encoded by 1598_._258_._peg_._1848 or 1598_._258_._peg_._440.
- ATP + NH3 + UTP <=> ADP + Phosphate + CTP + 2 H+ in the cytosol. UTP:ammonia ligase(ADP-forming) (EC 6.3.4.2), encoded by 1598_._258_._peg_._1848 or 1598_._258_._peg_._440.
- H2O + H+ + 5-Methylcytosine => NH3 + Thymine in the cytosol. 5-Methylcytosine aminohydrolase (EC 3.5.4.1), encoded by 1598_._258_._peg_._1875.
- H2O + 2 ATP + L-Glutamine + H2CO3 => 2 ADP + Phosphate + L-Glutamate + 2 H+ + Carbamoylphosphate in the cytosol. hydrogen-carbonate:L-glutamine amido-ligase (ADP-forming, carbamate-phosphorylating) (EC 6.3.5.5), encoded by (1598_._258_._peg_._1710 or 1598_._258_._peg_._574) and (1598_._258_._peg_._1711 or 1598_._258_._peg_._573).
- L-Aspartate + Carbamoylphosphate => Phosphate + H+ + N-Carbamoyl-L-aspartate in the cytosol. Carbamoyl-phosphate:L-aspartate carbamoyltransferase (EC 2.1.3.2), encoded by 1598_._258_._peg_._1748.